Purine and Pyrimidine Biosynthesis in Escherichia coli str. K-12 substr. MG1655
Subsystem of edd-s34l373t13-poxB-2N (JBEI/edd), a genome-scale metabolic model of Escherichia coli str. K-12 substr. MG1655. It holds 25 reactions and 22 genes.

1. phosphoribosylaminoimidazole carboxylase (mutase rxn) (AIRC3), EC 5.4.99.18
   5-amino-1-(5-phospho-D-ribosyl)imidazole-4-carboxylate <-> 5-phosphoribosyl-5-carboxyaminoimidazole  (cytoplasm)
   Genes: purE [b0523]

2. aspartate carbamoyltransferase (ASPCT), EC 2.1.3.2
   L-Aspartate + Carbamoyl phosphate -> N-Carbamoyl-L-aspartate + H+ + Phosphate  (cytoplasm)
   Genes: (pyrI [b4244] and pyrB [b4245]) or pyrB [b4245]

3. dihydroorotase (DHORTS), EC 3.5.2.3
   (S)-Dihydroorotate + H2O <-> N-Carbamoyl-L-aspartate + H+  (cytoplasm)
   Genes: pyrC [b1062]

4. CTP synthase (glutamine) (CTPS2), EC 6.3.4.2
   ATP + L-Glutamine + H2O + UTP -> ADP + CTP + L-Glutamate + 2 H+ + Phosphate  (cytoplasm)
   Genes: pyrG [b2780]

5. dihydoorotic acid dehydrogenase (quinone8) (DHORD2), EC 1.3.3.1
   (S)-Dihydroorotate + Ubiquinone-8 -> Orotate + Ubiquinol-8  (cytoplasm)
   Genes: pyrD [b0945]

6. orotate phosphoribosyltransferase (ORPT), EC 2.4.2.10
   Orotidine 5'-phosphate + Diphosphate <-> Orotate + 5-Phospho-alpha-D-ribose 1-diphosphate  (cytoplasm)
   Genes: pyrE [b3642]

7. glutamine phosphoribosyldiphosphate amidotransferase (GLUPRT), EC 2.4.2.14
   L-Glutamine + H2O + 5-Phospho-alpha-D-ribose 1-diphosphate -> L-Glutamate + Diphosphate + 5-Phospho-beta-D-ribosylamine  (cytoplasm)
   Genes: purF [b2312]

8. phosphoribosylglycinamide synthase (PRAGSr), EC 6.3.4.13
   ATP + Glycine + 5-Phospho-beta-D-ribosylamine <-> ADP + N1-(5-Phospho-D-ribosyl)glycinamide + H+ + Phosphate  (cytoplasm)
   Genes: purD [b4005]

9. phosphoribosylglycinamide formyltransferase (GARFT), EC 2.1.2.2
   10-Formyltetrahydrofolate + N1-(5-Phospho-D-ribosyl)glycinamide <-> N2-Formyl-N1-(5-phospho-D-ribosyl)glycinamide + H+ + 5,6,7,8-Tetrahydrofolate  (cytoplasm)
   Genes: purN [b2500]

10. phosphoribosylformylglycinamidine synthase (PRFGS), EC 6.3.5.3
   ATP + N2-Formyl-N1-(5-phospho-D-ribosyl)glycinamide + L-Glutamine + H2O -> ADP + 2-(Formamido)-N1-(5-phospho-D-ribosyl)acetamidine + L-Glutamate + H+ + Phosphate  (cytoplasm)
   Genes: purL [b2557]

11. phosphoribosylaminoimidazole synthase (PRAIS), EC 6.3.3.1
   ATP + 2-(Formamido)-N1-(5-phospho-D-ribosyl)acetamidine -> ADP + 5-amino-1-(5-phospho-D-ribosyl)imidazole + 2 H+ + Phosphate  (cytoplasm)
   Genes: purM [b2499]

12. phosphoribosylaminoimidazole carboxylase (AIRC2), EC 6.3.4.18
   5-amino-1-(5-phospho-D-ribosyl)imidazole + ATP + Bicarbonate -> 5-phosphoribosyl-5-carboxyaminoimidazole + ADP + H+ + Phosphate  (cytoplasm)
   Genes: purK [b0522]

13. phosphoribosylaminoimidazolecarboxamide formyltransferase (AICART), EC 2.1.2.3
   10-Formyltetrahydrofolate + 5-Amino-1-(5-Phospho-D-ribosyl)imidazole-4-carboxamide <-> 5-Formamido-1-(5-phospho-D-ribosyl)imidazole-4-carboxamide + 5,6,7,8-Tetrahydrofolate  (cytoplasm)
   Genes: purH [b4006]

14. IMP cyclohydrolase (IMPC), EC 3.5.4.10
   H2O + IMP <-> 5-Formamido-1-(5-phospho-D-ribosyl)imidazole-4-carboxamide  (cytoplasm)
   Genes: purH [b4006]

15. GAR transformylase-T (GART), EC 2.1.2, 2.1.2.-
   ATP + Formate + N1-(5-Phospho-D-ribosyl)glycinamide -> ADP + N2-Formyl-N1-(5-phospho-D-ribosyl)glycinamide + H+ + Phosphate  (cytoplasm)
   Genes: purT [b1849]

16. dihydroorotic acid (menaquinone-8) (DHORD5), EC 1.3.3.1
   (S)-Dihydroorotate + Menaquinone 8 -> Menaquinol 8 + Orotate  (cytoplasm)
   Genes: pyrD [b0945]

17. orotidine-5'-phosphate decarboxylase (OMPDC), EC 4.1.1.23
   H+ + Orotidine 5'-phosphate -> CO2 + UMP  (cytoplasm)
   Genes: pyrF [b1281]

18. phosphoribosylaminoimidazolesuccinocarboxamide synthase (PRASCSi), EC 6.3.2.6
   5-amino-1-(5-phospho-D-ribosyl)imidazole-4-carboxylate + L-Aspartate + ATP -> (S)-2-[5-Amino-1-(5-phospho-D-ribosyl)imidazole-4-carboxamido]succinate + ADP + H+ + Phosphate  (cytoplasm)
   Genes: purC [b2476]

19. adenylosuccinate lyase (ADSL2r), EC 4.3.2.2
   (S)-2-[5-Amino-1-(5-phospho-D-ribosyl)imidazole-4-carboxamido]succinate <-> 5-Amino-1-(5-Phospho-D-ribosyl)imidazole-4-carboxamide + Fumarate  (cytoplasm)
   Genes: purB [b1131]

20. adenylsuccinate lyase (ADSL1r), EC 4.3.2.2
   N6-(1,2-Dicarboxyethyl)-AMP <-> AMP + Fumarate  (cytoplasm)
   Genes: purB [b1131]

21. Fumarate dependent DHORD (DHORDfum), EC 1.3.98.1
   (S)-Dihydroorotate + Fumarate -> Orotate + Succinate  (cytoplasm)

22. adenylosuccinate synthase (ADSS), EC 6.3.4.4
   L-Aspartate + GTP + IMP -> N6-(1,2-Dicarboxyethyl)-AMP + GDP + 2 H+ + Phosphate  (cytoplasm)
   Genes: purA [b4177]

23. GMP reductase (GMPR), EC 1.7.1.7
   GMP + 2 H+ + NADPH -> IMP + NADP+ + Ammonium  (cytoplasm)
   Genes: guaC [b0104]

24. IMP dehydrogenase (IMPD), EC 1.1.1.205
   H2O + IMP + NAD+ -> H+ + NADH + Xanthosine 5'-phosphate  (cytoplasm)
   Genes: guaB [b2508]

25. GMP synthase (GMPS2), EC 6.3.5.2
   ATP + L-Glutamine + H2O + Xanthosine 5'-phosphate -> AMP + L-Glutamate + GMP + 2 H+ + Diphosphate  (cytoplasm)
   Genes: guaA [b2507]